A KEGG organism pathway
Organism: Streptococcus australis (Prokaryotes > Bacteria > Bacilli > Streptococcus)
Projected from a reference pathway through KEGG orthologs, so not all of it need apply to this organism.

Reaction sequence 1:
1) Acetyl-[acyl-carrier protein] + Malonyl-[acyl-carrier protein] => Acetoacetyl-[acp]. Acetyl-[acyl-carrier protein] + Malonyl-[acyl-carrier protein] <=> Acetoacetyl-[acp] + CO2 + Acyl-carrier protein (R04355, EC 2.3.1.179). Catalysed by 3-oxoacyl-[acyl-carrier-protein] synthase II: fabF (NCTC3168_00323).
2) Acetoacetyl-[acp] => (3R)-3-Hydroxybutanoyl-[acyl-carrier protein]. (3R)-3-Hydroxybutanoyl-[acyl-carrier protein] + NADP+ <=> Acetoacetyl-[acp] + NADPH + H+ (R04533, EC 1.1.1.100). Catalysed by 3-oxoacyl-[acyl-carrier protein] reductase: cpnA (NCTC3168_00134), fabG (NCTC3168_00324).
3) (3R)-3-Hydroxybutanoyl-[acyl-carrier protein] => But-2-enoyl-[acyl-carrier protein]. (3R)-3-Hydroxybutanoyl-[acyl-carrier protein] <=> But-2-enoyl-[acyl-carrier protein] + H2O (R04428, EC 4.2.1.59). Catalysed by 3-hydroxyacyl-[acyl-carrier-protein] dehydratase: fabZ (NCTC3168_00321).
4) But-2-enoyl-[acyl-carrier protein] => Butyryl-[acp]. Butyryl-[acp] + NAD+ <=> But-2-enoyl-[acyl-carrier protein] + NADH + H+ (R04429, EC 1.3.1.9). Catalysed by enoyl-[acyl-carrier protein] reductase II: fabK (NCTC3168_00326).
5) Butyryl-[acp] + Malonyl-[acyl-carrier protein] => 3-Oxohexanoyl-[acp]. Butyryl-[acp] + Malonyl-[acyl-carrier protein] <=> 3-Oxohexanoyl-[acp] + CO2 + Acyl-carrier protein (R04952, EC 2.3.1.179). Catalysed by 3-oxoacyl-[acyl-carrier-protein] synthase II: fabF.
6) 3-Oxohexanoyl-[acp] => (3R)-3-Hydroxyhexanoyl-[acyl-carrier protein]. (3R)-3-Hydroxyhexanoyl-[acyl-carrier protein] + NADP+ <=> 3-Oxohexanoyl-[acp] + NADPH + H+ (R04953, EC 1.1.1.100). Catalysed by 3-oxoacyl-[acyl-carrier protein] reductase: cpnA, fabG.
7) (3R)-3-Hydroxyhexanoyl-[acyl-carrier protein] => trans-Hex-2-enoyl-[acp]. (3R)-3-Hydroxyhexanoyl-[acyl-carrier protein] <=> trans-Hex-2-enoyl-[acp] + H2O (R04954, EC 4.2.1.59). Catalysed by 3-hydroxyacyl-[acyl-carrier-protein] dehydratase: fabZ.
8) trans-Hex-2-enoyl-[acp] => Hexanoyl-[acp]. Hexanoyl-[acp] + NAD+ <=> trans-Hex-2-enoyl-[acp] + NADH + H+ (R04955, EC 1.3.1.9). Catalysed by enoyl-[acyl-carrier protein] reductase II: fabK.
9) Hexanoyl-[acp] + Malonyl-[acyl-carrier protein] => 3-Oxooctanoyl-[acp]. Hexanoyl-[acp] + Malonyl-[acyl-carrier protein] <=> 3-Oxooctanoyl-[acp] + CO2 + Acyl-carrier protein (R04957, EC 2.3.1.179). Catalysed by 3-oxoacyl-[acyl-carrier-protein] synthase II: fabF.
10) 3-Oxooctanoyl-[acp] => (3R)-3-Hydroxyoctanoyl-[acyl-carrier protein]. (3R)-3-Hydroxyoctanoyl-[acyl-carrier protein] + NADP+ <=> 3-Oxooctanoyl-[acp] + NADPH + H+ (R04536, EC 1.1.1.100). Catalysed by 3-oxoacyl-[acyl-carrier protein] reductase: cpnA, fabG.
11) (3R)-3-Hydroxyoctanoyl-[acyl-carrier protein] => trans-Oct-2-enoyl-[acp]. (3R)-3-Hydroxyoctanoyl-[acyl-carrier protein] <=> trans-Oct-2-enoyl-[acp] + H2O (R04537, EC 4.2.1.59). Catalysed by 3-hydroxyacyl-[acyl-carrier-protein] dehydratase: fabZ.
12) trans-Oct-2-enoyl-[acp] => Octanoyl-[acp]. Octanoyl-[acp] + NAD+ <=> trans-Oct-2-enoyl-[acp] + NADH + H+ (R04958, EC 1.3.1.9). Catalysed by enoyl-[acyl-carrier protein] reductase II: fabK.
13) Octanoyl-[acp] + Malonyl-[acyl-carrier protein] => 3-Oxodecanoyl-[acp]. Octanoyl-[acp] + Malonyl-[acyl-carrier protein] <=> 3-Oxodecanoyl-[acp] + CO2 + Acyl-carrier protein (R04960, EC 2.3.1.179). Catalysed by 3-oxoacyl-[acyl-carrier-protein] synthase II: fabF.
14) 3-Oxodecanoyl-[acp] => (3R)-3-Hydroxydecanoyl-[acyl-carrier protein]. (3R)-3-Hydroxydecanoyl-[acyl-carrier protein] + NADP+ <=> 3-Oxodecanoyl-[acp] + NADPH (R04534, EC 1.1.1.100). Catalysed by 3-oxoacyl-[acyl-carrier protein] reductase: cpnA, fabG.
15) (3R)-3-Hydroxydecanoyl-[acyl-carrier protein] => trans-Dec-2-enoyl-[acp]. (3R)-3-Hydroxydecanoyl-[acyl-carrier protein] <=> trans-Dec-2-enoyl-[acp] + H2O (R04535, EC 4.2.1.59). Catalysed by 3-hydroxyacyl-[acyl-carrier-protein] dehydratase: fabZ.
16) trans-Dec-2-enoyl-[acp] => Decanoyl-[acp]. Decanoyl-[acp] + NAD+ <=> trans-Dec-2-enoyl-[acp] + NADH + H+ (R04961, EC 1.3.1.9). Catalysed by enoyl-[acyl-carrier protein] reductase II: fabK.
17) Decanoyl-[acp] + Malonyl-[acyl-carrier protein] => 3-Oxododecanoyl-[acp]. Decanoyl-[acp] + Malonyl-[acyl-carrier protein] <=> 3-Oxododecanoyl-[acp] + CO2 + Acyl-carrier protein (R04963, EC 2.3.1.179). Catalysed by 3-oxoacyl-[acyl-carrier-protein] synthase II: fabF.
18) 3-Oxododecanoyl-[acp] => (3R)-3-Hydroxydodecanoyl-[acyl-carrier protein]. (3R)-3-Hydroxydodecanoyl-[acyl-carrier protein] + NADP+ <=> 3-Oxododecanoyl-[acp] + NADPH + H+ (R04964, EC 1.1.1.100). Catalysed by 3-oxoacyl-[acyl-carrier protein] reductase: cpnA, fabG.
19) (3R)-3-Hydroxydodecanoyl-[acyl-carrier protein] => trans-Dodec-2-enoyl-[acp]. (3R)-3-Hydroxydodecanoyl-[acyl-carrier protein] <=> trans-Dodec-2-enoyl-[acp] + H2O (R04965, EC 4.2.1.59). Catalysed by 3-hydroxyacyl-[acyl-carrier-protein] dehydratase: fabZ.
20) trans-Dodec-2-enoyl-[acp] => Dodecanoyl-[acyl-carrier protein]. Dodecanoyl-[acyl-carrier protein] + NAD+ <=> trans-Dodec-2-enoyl-[acp] + NADH + H+ (R04724, EC 1.3.1.9). Catalysed by enoyl-[acyl-carrier protein] reductase II: fabK.
21) Dodecanoyl-[acyl-carrier protein] + Malonyl-[acyl-carrier protein] => 3-Oxotetradecanoyl-[acp]. Dodecanoyl-[acyl-carrier protein] + Malonyl-[acyl-carrier protein] <=> 3-Oxotetradecanoyl-[acp] + CO2 + Acyl-carrier protein (R04726, EC 2.3.1.179). Catalysed by 3-oxoacyl-[acyl-carrier-protein] synthase II: fabF.
22) 3-Oxotetradecanoyl-[acp] => (3R)-3-Hydroxytetradecanoyl-[acyl-carrier protein]. (3R)-3-Hydroxytetradecanoyl-[acyl-carrier protein] + NADP+ <=> 3-Oxotetradecanoyl-[acp] + NADPH + H+ (R04566, EC 1.1.1.100). Catalysed by 3-oxoacyl-[acyl-carrier protein] reductase: cpnA, fabG.
23) (3R)-3-Hydroxytetradecanoyl-[acyl-carrier protein] => trans-Tetradec-2-enoyl-[acp]. (3R)-3-Hydroxytetradecanoyl-[acyl-carrier protein] <=> trans-Tetradec-2-enoyl-[acp] + H2O (R04568, EC 4.2.1.59). Catalysed by 3-hydroxyacyl-[acyl-carrier-protein] dehydratase: fabZ.
24) trans-Tetradec-2-enoyl-[acp] => Tetradecanoyl-[acp]. Tetradecanoyl-[acp] + NAD+ <=> trans-Tetradec-2-enoyl-[acp] + NADH + H+ (R04966, EC 1.3.1.9). Catalysed by enoyl-[acyl-carrier protein] reductase II: fabK.
25) Tetradecanoyl-[acp] + Malonyl-[acyl-carrier protein] => 3-Oxohexadecanoyl-[acp]. Tetradecanoyl-[acp] + Malonyl-[acyl-carrier protein] <=> 3-Oxohexadecanoyl-[acp] + CO2 + Acyl-carrier protein (R04968, EC 2.3.1.179). Catalysed by 3-oxoacyl-[acyl-carrier-protein] synthase II: fabF.
26) 3-Oxohexadecanoyl-[acp] => (3R)-3-Hydroxypalmitoyl-[acyl-carrier protein]. (3R)-3-Hydroxypalmitoyl-[acyl-carrier protein] + NADP+ <=> 3-Oxohexadecanoyl-[acp] + NADPH + H+ (R04543, EC 1.1.1.100). Catalysed by 3-oxoacyl-[acyl-carrier protein] reductase: cpnA, fabG.
27) (3R)-3-Hydroxypalmitoyl-[acyl-carrier protein] => trans-Hexadec-2-enoyl-[acp]. (3R)-3-Hydroxypalmitoyl-[acyl-carrier protein] <=> trans-Hexadec-2-enoyl-[acp] + H2O (R04544, EC 4.2.1.59). Catalysed by 3-hydroxyacyl-[acyl-carrier-protein] dehydratase: fabZ.
28) trans-Hexadec-2-enoyl-[acp] => Hexadecanoyl-[acp]. Hexadecanoyl-[acp] + NAD+ <=> trans-Hexadec-2-enoyl-[acp] + NADH + H+ (R04969, EC 1.3.1.9). Catalysed by enoyl-[acyl-carrier protein] reductase II: fabK.

Reaction sequence 2 (genes listed for only part of it):
1) Acetyl-CoA => Malonyl-CoA. ATP + Acetyl-CoA + HCO3- <=> ADP + Orthophosphate + Malonyl-CoA (R00742, EC 6.4.1.2). Catalysed by acetyl-CoA carboxylase, biotin carboxylase subunit: accC (NCTC3168_00320); acetyl-CoA carboxylase carboxyl transferase subunit alpha: accA (NCTC3168_00318); acetyl-CoA carboxylase carboxyl transferase subunit beta: accD (NCTC3168_00319); acetyl-CoA carboxylase biotin carboxyl carrier protein: accB (NCTC3168_00322).
2) Malonyl-CoA => Malonyl-[acyl-carrier protein]. Malonyl-CoA + Acyl-carrier protein <=> CoA + Malonyl-[acyl-carrier protein] (R01626, EC 2.3.1.39). Catalysed by [acyl-carrier-protein] S-malonyltransferase: fabD (NCTC3168_00325).
3) From the substrate of step 1: Acetyl-CoA => Acetyl-[acyl-carrier protein]. Reaction R01624. No gene is listed for this step.
4) Acetyl-[acyl-carrier protein] + Malonyl-[acyl-carrier protein] => Acetoacetyl-[acp]. Reaction R04355 (fabF), as in step 1 of reaction sequence 1.
  Alternative to steps 3-4: Acetyl-CoA + Malonyl-[acyl-carrier protein] => Acetoacetyl-[acp]. Acetyl-CoA + Malonyl-[acyl-carrier protein] <=> Acetoacetyl-[acp] + CoA + CO2 (R10707, EC 2.3.1.180). Catalysed by 3-oxoacyl-[acyl-carrier-protein] synthase III: fabH2 (NCTC3168_00329), fabH (NCTC3168_01688).

Further reactions:
  Hexadecanoyl-[acp] => 3-Oxostearoyl-[acp]. Hexadecanoyl-[acp] + Malonyl-[acyl-carrier protein] <=> 3-Oxostearoyl-[acp] + Acyl-carrier protein + CO2 (R07762, EC 2.3.1.179). Catalysed by 3-oxoacyl-[acyl-carrier-protein] synthase II: fabF.
  3-Oxostearoyl-[acp] => (3R)-3-Hydroxyoctadecanoyl-[acyl-carrier protein]. 3-Oxostearoyl-[acp] + NADPH + H+ <=> (3R)-3-Hydroxyoctadecanoyl-[acyl-carrier protein] + NADP+ (R07763, EC 1.1.1.100). Catalysed by 3-oxoacyl-[acyl-carrier protein] reductase: cpnA, fabG.
  (3R)-3-Hydroxyoctadecanoyl-[acyl-carrier protein] => (2E)-Octadecenoyl-[acp]. (3R)-3-Hydroxyoctadecanoyl-[acyl-carrier protein] <=> (2E)-Octadecenoyl-[acp] + H2O (R07764, EC 2.3.1.-, 4.2.1.-). Catalysed by 3-hydroxyacyl-[acyl-carrier-protein] dehydratase: fabZ.
  (2E)-Octadecenoyl-[acp] => Octadecanoyl-[acyl-carrier protein]. (2E)-Octadecenoyl-[acp] + NADH + H+ <=> Octadecanoyl-[acyl-carrier protein] + NAD+ (R07765, EC 1.3.1.9). Catalysed by enoyl-[acyl-carrier protein] reductase II: fabK.

The pathway described above: Fatty acid metabolism - Streptococcus australis
KEGG pathway saup01212
Class: Pathway map

Modules complete in this genome:
  Fatty acid biosynthesis, initiation (M00082)
  Fatty acid biosynthesis, elongation (M00083)

Related pathways:
  Citrate cycle (TCA cycle)
